Cardiolipin Biosynthesis CL(i-12:0/a-13:0/a-13:0/i-22:0) (SMP0049480, PW050388)

Organism: Homo sapiens
Category: Metabolite Pathway / Disease

Summary
Cardiolipin (CL) is an important component of the inner mitochondrial membrane where it constitutes about 20% of the total lipid composition. It is essential for the optimal function of numerous enzymes that are involved in mitochondrial energy metabolism. (Wikipedia) Cardiolipin biosynthesis occurs mainly in the mitochondria, but there also exists an alternative synthesis route for CDP-diacylglycerol that takes place in the endoplasmic reticulum. This second route may supplement this pathway. All membrane-localized enzymes are coloured dark green in the image. First, dihydroxyacetone phosphate (or glycerone phosphate) from glycolysis is used by the cytosolic enzyme glycerol-3-phosphate dehydrogenase [NAD(+)] to synthesize sn-glycerol 3-phosphate. Second, the mitochondrial outer membrane enzyme glycerol-3-phosphate acyltransferase esterifies an acyl-group to the sn-1 position of sn-glycerol 3-phosphate to form 1-acyl-sn-glycerol 3-phosphate (lysophosphatidic acid or LPA). Third, the enzyme 1-acyl-sn-glycerol-3-phosphate acyltransferase converts LPA into phosphatidic acid (PA or 1,2-diacyl-sn-glycerol 3-phosphate) by esterifying an acyl-group to the sn-2 position of the glycerol backbone. PA is then transferred to the inner mitochondrial membrane to continue cardiolipin synthesis. Fourth, magnesium-dependent phosphatidate cytidylyltransferase catalyzes the conversion of PA into CDP-diacylglycerol. Fifth, CDP-diacylglycerol--glycerol-3-phosphate 3-phosphatidyltransferase synthesizes phosphatidylglycerophosphate (PGP). Sixth, phosphatidylglycerophosphatase and protein-tyrosine phosphatase dephosphorylates PGP to form phosphatidylglycerol (PG). Last, cardiolipin synthase catalyzes the synthesis of cardiolipin by transferring a phosphatidyl group from a second CDP-diacylglycerol to PG. It requires a divalent metal cation cofactor. Newly synthesized cardiolipins undergo remodeling, a process carried out by the enzyme tafazzin. A mutated tafazzin gene disrupts this post-synthetic remodeling and causes Barth syndrome (BTHS), an X-linked human disease (PMID: 16973164). BTHS patients seem to lack acyl specificity and consequently, many potential cardiolipin species can exist (PMID: 16226238).

Proteins
Phosphatidate cytidylyltransferase 2 (CDS2, O95674); Cardiolipin synthase (CRLS1, Q9UJA2); CDP-diacylglycerol--glycerol-3-phosphate 3-phosphatidyltransferase, mitochondrial (PGS1, Q32NB8); Glycerol-3-phosphate acyltransferase 1, mitochondrial (GPAM, Q9HCL2); Glycerol-3-phosphate dehydrogenase [NAD(+)], cytoplasmic (GPD1, P21695); Phosphatidylglycerophosphatase and protein-tyrosine phosphatase 1 (PTPMT1, Q8WUK0); 1-acyl-sn-glycerol-3-phosphate acyltransferase epsilon (AGPAT5, Q9NUQ2)

Metabolites
Anteisotridecanoyl-CoA; CDP-DG(a-13:0/i-22:0); CDP-DG(i-12:0/a-13:0); CL(i-12:0/a-13:0/a-13:0/i-22:0); Coenzyme A; Cytidine monophosphate; Cytidine triphosphate; Dihydroxyacetone phosphate; Glycerol 3-phosphate; Hydrogen Ion; Isododecanoyl-CoA; LPA(i-12:0/0:0); NAD; NADH; PA(i-12:0/a-13:0); PG(i-12:0/a-13:0); PGP(i-12:0/a-13:0); Phosphate; Pyrophosphate; Water

Steps
1. NADH + Dihydroxyacetone phosphate + Hydrogen Ion => NAD + Glycerol 3-phosphate; catalyst: Glycerol-3-phosphate dehydrogenase [NAD(+)], cytoplasmic (GPD1)
2. Isododecanoyl-CoA + Glycerol 3-phosphate => Coenzyme A + LPA(i-12:0/0:0); catalyst: Glycerol-3-phosphate acyltransferase 1, mitochondrial (GPAM)
3. LPA(i-12:0/0:0) + Anteisotridecanoyl-CoA => Coenzyme A + PA(i-12:0/a-13:0); catalyst: 1-acyl-sn-glycerol-3-phosphate acyltransferase epsilon (AGPAT5)
4. Cytidine triphosphate + PA(i-12:0/a-13:0) => CDP-DG(i-12:0/a-13:0) + Pyrophosphate; catalyst: Phosphatidate cytidylyltransferase 2 (CDS2); EC 2.7.7.41
5. CDP-DG(i-12:0/a-13:0) + Glycerol 3-phosphate => Cytidine monophosphate + PGP(i-12:0/a-13:0); catalyst: CDP-diacylglycerol--glycerol-3-phosphate 3-phosphatidyltransferase, mitochondrial (PGS1); EC 2.7.8.5
6. Water + PGP(i-12:0/a-13:0) => PG(i-12:0/a-13:0) + Phosphate; catalyst: Phosphatidylglycerophosphatase and protein-tyrosine phosphatase 1 (PTPMT1)
7. CDP-DG(a-13:0/i-22:0) + PG(i-12:0/a-13:0) => Cytidine monophosphate + CL(i-12:0/a-13:0/a-13:0/i-22:0); catalyst: Cardiolipin synthase (CRLS1)

Linked pathways
Glycolysis via Dihydroxyacetone phosphate

References
PMID 16678169, PMID 21173190, PMID 22409430, PMID 18238778, PMID 16460752, PMID 24549054, PMID 7772607, PMID 14702039, PMID 17974005